Sterol Biosynthesis in an organism or community that the file does not name
Subsystem of B3R18 (sirno/niche_expansion_data), a genome-scale metabolic model of an organism or community that the file does not name. It holds 3 reactions and 1 gene.
The model file names no subsystems; reactions are grouped by the subsystem or pathway that their identifiers have in BiGG, VMH, KEGG or MetaCyc, so a group may be only a fragment of its pathway.

- ATP + R Mevalonate → ADP + H+ + R 5 Phosphomevalonate in the cytosol. Mevalonate kinase  atp (EC 2.7.1.36), no gene assigned.
- ATP + R 5 Phosphomevalonate → ADP + R 5 Diphosphomevalonate in the cytosol. Phosphomevalonate kinase (EC 2.7.4.2), no gene assigned.
- ATP + R 5 Diphosphomevalonate → ADP + CO2 + Isopentenyl diphosphate + Phosphate in the cytosol. Diphosphomevalonate decarboxylase (EC 4.1.1.33), encoded by SEED_fig_6666666_289155_peg_1413.